Pentose and glucuronate interconversions in Lactobacillus johnsonii 16
Subsystem of Lactobacillus johnsonii 16 (Tjmoutinho/Lactobacillus), a genome-scale metabolic model of Lactobacillus johnsonii 16. It holds 7 reactions and 7 genes.
The model file names no subsystems; reactions are grouped by the subsystem or pathway that their identifiers have in BiGG, VMH, KEGG or MetaCyc, so a group may be only a fragment of its pathway.

- Xylose <-> D-Lyxulose in the cytosol. D-xylose aldose-ketose-isomerase (EC 5.3.1.5), encoded by 1033983_._3_._peg_._1163.
- UTP + Glucose-1-phosphate <-> PPi + UDP-glucose in the cytosol. UTP:alpha-D-glucose-1-phosphate uridylyltransferase (EC 2.7.7.9), encoded by 1033983_._3_._peg_._1508.
- H2O + Digalacturonate <-> 2 D-Galacturonate in the cytosol. rxn05122 (EC 3.2.1.67), encoded by 1033983_._3_._peg_._1774.
- L-ribulose-5-phosphate <-> L-Xylulose 5-phosphate in the cytosol. L-ribulose-5-phosphate 3-epimerase (EC 5.-.-.-, 5.1.3.1, 5.1.3.22), encoded by 1033983_._3_._peg_._1228.
- NADP + L-Lyxitol <-> NADPH + H+ + L-Arabinose in the cytosol. L-Arabitol:NADP+ 1-oxidoreductase (EC 1.1.1.21), encoded by 1033983_._3_._peg_._810.
- L-Arabinose <-> L-Ribulose in the cytosol. L-Arabinose aldose-ketose-isomerase (EC 5.3.1.4), encoded by 1033983_._3_._peg_._1169.
- L-Xylulose 1-phosphate <-> Glycerone-phosphate + Glycolaldehyde in the cytosol. L-xylulose 1-phosphate glycolaldehyde-lyase (glycerone-phosphate-forming) (EC 4.1.2.19), encoded by 1033983_._3_._peg_._1523.